A KEGG organism pathway
Organism: Dehalococcoides mccartyi GT (Prokaryotes > Bacteria > Chloroflexota > Dehalococcoides)
Projected from a reference pathway through KEGG orthologs, so not all of it need apply to this organism.

Reactions
* D-Glucose 1-phosphate => dTDP-glucose. dTTP + D-Glucose 1-phosphate <=> Diphosphate + dTDP-glucose (R02328, EC 2.7.7.24). Catalysed by glucose-1-phosphate thymidylyltransferase: DehalGT_0469; UDP-N-acetylglucosamine diphosphorylase / glucose-1-phosphate thymidylyltransferase / UDP-N-acetylgalactosamine diphosphorylase / glucosamine-1-phosphate N-acetyltransferase / galactosamine-1-phosphate N-acetyltransferase: DehalGT_0468.
* D-Glucose 6-phosphate <=> 1D-myo-Inositol 3-phosphate (R07324, EC 5.5.1.4). Catalysed by myo-inositol-1-phosphate synthase: DehalGT_0823.
* D-Glucose => D-Glucose 6-phosphate. ATP + D-Glucose <=> ADP + D-Glucose 6-phosphate (R00299, EC 2.7.1.2). Catalysed by glucokinase: DehalGT_0049.

The pathway described above: Streptomycin biosynthesis - Dehalococcoides mccartyi GT
KEGG pathway deg00521
Class: Metabolism > Biosynthesis of other secondary metabolites
